Cholesterol metabolism in Cutibacterium acnes HL087PA2
Subsystem of AGORA2 Cutibacterium acnes HL087PA2, a genome-scale metabolic model of Cutibacterium acnes HL087PA2, version 2.01. It holds 4 reactions and 3 genes.

1. Dimethylallyltranstransferase, EC 2.5.1.1
   Dimethylallyl diphosphate + Isopentenyl diphosphate => Geranyl diphosphate + Diphosphate  (cytosol)
   Genes: unknown genes and HMPREF9580_RS06600

2. Geranyltranstransferase, EC 2.5.1.10
   Geranyl diphosphate + Isopentenyl diphosphate => Farnesyl diphosphate + Diphosphate  (cytosol)
   Genes: HMPREF9580_RS00070 or (unknown gene and HMPREF9580_RS06600 and unknown genes

3. Farnesyltranstransferase, EC 2.5.1.29
   Farnesyl diphosphate + Isopentenyl diphosphate => 2-trans,6-trans,10-trans-geranylgeranyl diphosphate(3-) + Diphosphate  (cytosol)
   Genes: HMPREF9580_RS00070 or HMPREF9580_RS06600

4. Squalene epoxidase (nad[c])
   H+ + NADH + O2 + squalene => (S)-2,3-epoxysqualene + H2O + NAD+  (cytosol)
   Genes: WP_002516078.1

Genes: HMPREF9580_RS06600, HMPREF9580_RS00070, WP_002516078.1